1095769.4 (emmamglass/ProbioticsAndWomensHealth): Pantothenate and CoA biosynthesis
Organism: Noviherbaspirillum massiliense JC206
13 reactions and 19 genes.
The model file names no subsystems; reactions are grouped by the subsystem or pathway that their identifiers have in BiGG, VMH, KEGG or MetaCyc, so a group may be only a fragment of its pathway.
The model names genes by KEGG entries, such as care:LT85_3751. These are probably homologs, not this organism's own genes.

- Pantoate + NADP <-> NADPH + H+ + 2-Dehydropantoate in the cytosol. (R)-Pantoate:NADP+ 2-oxidoreductase (EC 1.1.1.169), encoded by care:LT85_3751 or metu:GNH96_15620.
- 5-10-Methylenetetrahydrofolate + H2O + 3-Methyl-2-oxobutanoate <-> 2-Dehydropantoate + Tetrahydrofolate in the cytosol. 3-CH3-2-OXOBUTANOATE-OH-CH3-XFER-RXN (EC 2.1.2.11), encoded by nok:FAY22_13020.
- apo-ACP + CoA <-> ACP + Adenosine 3-5-bisphosphate in the cytosol. CoA:apo-[acyl-carrier-protein] pantetheinephosphotransferase (EC 2.7.8.-, 2.7.8.7), encoded by acad:UA74_21000 or ahg:AHOG_18560 or nci:NCTC10296_00707 or nok:FAY22_05885.
- Pantetheine + ATP <-> Phosphopantetheine + ADP + H+ in the cytosol. ATP:pantothenate 4'-phosphotransferase (EC 2.7.1.33, 2.7.1.34), encoded by nok:FAY22_15115 or cms:CMS2660.
- ATP + Phosphopantetheine -> PPi + Dephospho-CoA in the cytosol. Pantetheine-Phosphate Adenylyltransferase (EC 2.7.7.3), encoded by hee:hmeg3_03380.
- ATP + Dephospho-CoA -> ADP + CoA + H+ in the cytosol. Dephospho-Coa Kinase (EC 2.7.1.24), encoded by care:LT85_4473.
- ATP + PAN <-> 4-phosphopantothenate + ADP + H+ in the cytosol. ATP:pantothenate 4'-phosphotransferase (EC 2.7.1.33), encoded by nok:FAY22_15115 or cms:CMS2660.
- 4-phosphopantothenate + CTP + L-Cysteine -> PPi + CMP + 2 H+ + (R)-4'-Phosphopantothenoyl-L-cysteine in the cytosol. (R)-4'-Phosphopantothenate:L-Cysteine Ligase (EC 6.3.2.5), encoded by nok:FAY22_11370.
- N-Pantothenoylcysteine + ATP <-> (R)-4'-Phosphopantothenoyl-L-cysteine + ADP + H+ in the cytosol. ATP:pantothenate 4'-phosphotransferase (EC 2.7.1.33), encoded by nok:FAY22_15115 or cms:CMS2660.
- (R)-4'-Phosphopantothenoyl-L-cysteine + H+ -> CO2 + Phosphopantetheine in the cytosol. N-[(R)-4'-Phosphopantothenoyl]-L-cysteine carboxy-lyase (EC 4.1.1.36), encoded by nok:FAY22_11370.
- 2 Pyruvate + H+ -> CO2 + ALCTT in the cytosol. Acetolactate Synthase (EC 2.2.1.6), encoded by ccup:BKK81_30315 or jlv:G3257_05740 or upv:EJN92_20780 or rub:GBA63_11955 or nok:FAY22_10070.
- ALCTT + NADPH + H+ <-> 2,3-Dihydroxy-isovalerate + NADP in the cytosol. 2,3-Dihydroxy-3-Methylbutanoate:Nadp+ Oxidoreductase (Isomerizing) (EC 1.1.1.86), encoded by nok:FAY22_10060.
- 2,3-Dihydroxy-isovalerate -> H2O + 3-Methyl-2-oxobutanoate in the cytosol. 2,3-Dihydroxy-3-methylbutanoate hydro-lyase (EC 4.2.1.9), encoded by mms:mma_0652.